SRR9220187.asm1 (Gibbons-Lab/2021_microbiome_course_data): Exchange and demand reactions
Organism: an organism or community that the file does not name
267 reactions.

Boundary reactions, cytosol, leaves the system: 2-Octaprenyl-6-hydroxyphenol; 4-hydroxy-5-methyl-3(2H)-furanone; Lipoate (protein bound).
Boundary reactions, extracellular space, both ways: (R)-Propane-1,2-diol; (S)-Propane-1,2-diol; 1,4-alpha-D-glucan; 2,5-diketo-D-gluconate; 2-Dehydro-D-gluconate; 2 hydroxy 3 methyl butanoate; 2 hydroxy 3 methyl pentanoate; 2 Hydroxymethyl phenol; N 2 methyl 3 5 dinitrophenyl 4 methyl 3 5 dinitroaniline; 2 methylpropanoic acid; 2-Phosphoglycolate; 3,4-Dihydroxybenzoate; N N bis 3 5 dinitrotolyl amine; 3-Methylbutanoic acid; 3 methylbutanoic acid; 4-Aminobutanoate; 4-Aminobenzoate; 4-aminobenzoyl-glutamate; 4-Amino-5-hydroxymethyl-2-methylpyrimidine; 4-Hydroxy-benzyl alcohol; 4-Hydroxybenzoate; Trans 4 Hydroxy L proline; 4 Oxopentanoate; 5-Aminopentanoate; 5'-deoxyribose; L-alanine-L-glutamate; L-Cysteate; 4-aminobenzoate-glutamate; L Arabinitol; Acetate; Acetoacetate; Acetaldehyde; N-Acetyl-D-glucosamine; N-Acetyl-D-mannosamine; N-Acetylmuramate; N-Acetylneuraminate; R Acetoin; Acetamide; Adenine; Adenosine; Beta-Alanine; Ala L asp L; Ala L glu L; Ala-L-Thr-L; D-Alanine; L-Alanine; Ala-Gln; Ala-His; Ala-Leu; D-Alanyl-D-alanine; L-alanylglycine; N-Acetyl-D-glucosamine(anhydrous)N-Acetylmuramic acid; L-Arabinose; Arbutin; L-Arginine; L-Ascorbate; L-Asparagine; L-Aspartate; Biotin; Butyrate (n-C4:0); Benzoate; Calcium; Cellulose (n=4 repeating units); Cellobiose; Cys Gly; Choline; Choline sulfate; N,N'-diacetylchitobiose; Citrate; Chloride; Carboxymycobactin T (R=8 carbon, final carbon is carboxyl group); CO2; Coenzyme A; Co2+; L-Carnitine; Copper; Cu+; L-Cysteine; Cytidine; 2,3-dihydroxybenzoate; Diacetylchitobiose; Deoxyadenosine; Deoxycytidine; Dextrin; Deoxyguanosine; Dihydroxyacetone; Deoxyinosine; Deoxyribose; Deoxyuridine; Enterochelin; Ethanolamine; Fe2+; Iron (Fe3+); Fe(III)dicitrate; Ferrypyoverdine P putida KT2440 specific; Fe-enterobactin; Folate; Formate; D-Fructose; Fumarate; Sn-Glycero-3-phosphocholine; Glycerophosphoglycerol; Sn-Glycero-3-phospho-1-inositol; Glycerophosphoserine; Beta D-Galactose; D-Galactose; D-Galactarate; D-Galactonate; D Galactarate; Galactomannan(n=4 repeat units mannose, alpha-1,4 man); Galactomannan(n=6 repeat units mannose, alpha-1,4 man); Galactitol; D-Galacturonate; D-Glucosamine; D-Glucose; Alpha D-glucose; D Gluconate; D-Glucarate; D-Glucuronate; L-Glutamine; L-Glutamate; Beta-1,3/1,4-glucan (Barley, n=4, Glc beta1->3,4 Glc); Beta-1,3/1,4-glucan (Barley, n=6, Glc beta1->3,4 Glc); Gly asn L; Gly asp L; Gly-Cys; Glycine; Gly-Gln; Gly glu L; Gly-Leu; Gly-Met; Gly-Phe; Gly pro L C7H12N2O3; Gly-Tyr; D-Glyceraldehyde; Glycine betaine; Glycerol 2-phosphate; Glycerol 3-phosphate; (R)-Glycerate; Glycerol; Glycine-glycine-glutamine tripeptide; Oxidized glutathione; Reduced glutathione; Guanine; Hydrogen peroxide; H2O; Hydrogen sulfide; H+; Bicarbonate; Hexanesulfonate.
Boundary reactions, extracellular space, both ways: L-Histidine; Hydroquinone; Hypoxanthine; Isobutanol; Isocitrate; Indole 3 acetaldehyde; L-Isoleucine; Indole 3 acetate; Myo-Inositol; Inosine; Iron bound extracellular staphyloferrin A; Iron bound extracellular staphyloferrin B; Potassium; L-Lactate; Lactose; L-Leucine; Lipoate; Laminaribiose; L-Lysine; Lysine-glutamine-glycine tripeptide; Alpha Methyl D glucoside; L-Malate; Maltose; Maltoheptaose; Maltohexaose; Maltotriose; Maltotetraose; D-Mannose; Mannobiose (beta-1,4); 2(alpha-D-Mannosyl)-D-glycerate; Mannotriose (beta-1,4); Beta Methylglucoside; Melibiose; Methanol; Met L ala L C8H16N2O3S; D-Methionine; L-Methionine; L methionine R oxide; L Methionine S oxide; L-methionine-R-sulfoxide; L-Methionine Sulfoxide; Magnesium; Manganese; D-Mannitol 1-phosphate; D-Mannitol; Molybdate; Methanesulfonate; Nitrous oxide; Ammonium; Nitrite; Nitrate; Nitric oxide; O2; Octadecenoate (n-C18:1); L Ornithine; Ornithine; Oxalate; Phenylacetaldehyde; Phenylethyl alcohol; Phenethylamine; L-Phenylalanine; Protoheme; Phosphate; Propanoyl phosphate; Diphosphate; L-Proline; Proline-histidine-glutamine tripeptide; Putrescine; Pyoverdine P putida specific; Raffinose; D-Ribose; Riboflavin C17H20N4O6; L-Rhamnose; Sulfur; Salicylate; Salmochelin-S4; Salmochelin-S4-Fe-III; Salicin; D-Sorbitol; Selenate; D-Serine; L-Serine; Serine-glutamine-glycine tripeptide; Selenite; Sulfite; Sulfate; Spermidine; Staphyloferrin A; Staphyloferrin B; Succinate; Sucrose; Taurine; Tagatose; Thiamin; L-Threonine; Thymidine; 2 4 6 Trinitrotoluene; Trehalose; L-Tryptophan; Thiosulfate; L-Tyrosine; Undecaprenyl diphosphate; Undecaprenyl phosphate; Uracil; Urate; Urea; Uridine; L-Valine; Xanthine; Xylotriose; D-Xylose; Xylan (4 backbone units, 1 glcur side chain); Xylobiose; Zinc.